One subsystem of 1496.5989.PATRIC.KEGGprot.bhi (csbl/cdifficile_diet_interactions), a genome-scale metabolic model of an organism or community that the file does not name: 39 reactions and 46 genes.
The model file names no subsystems; reactions are grouped by the subsystem or pathway that their identifiers have in BiGG, VMH, KEGG or MetaCyc, so a group may be only a fragment of its pathway.
Identifiers like cdf:CD630_34300 are KEGG genes, often of other species, which seem to stand in for this genome's matching genes.

1. precorrin-8X methylmutase, EC 5.4.1.2, 5.4.99.60
   Cobalt-precorrin 8 ⇌ H+ + Cobyrinate  (cytosol)
   Genes: cdf:CD630_34300

2. Cobyrinate:L-Glutamine Amido-Ligase (Adp-Forming), EC 6.3.5.11
   2 H2O + 2 ATP + 2 L-Glutamine + Cobyrinate ⇌ 2 ADP + 2 Phosphate + 2 L-Glutamate + 2 H+ + Cob(II)yrinate diamide  (cytosol)
   Genes: cdc:CD196_3210

3. rxn06887, EC 6.3.5.9
   2 H2O + 2 ATP + 2 L-Glutamine + Hydrogenobyrinate ⇌ 2 ADP + 2 Phosphate + 2 L-Glutamate + 2 H+ + Hydrogenobyrinate diamide  (cytosol)
   Genes: cdc:CD196_3210

4. adenosylcobyric acid synthase (glutamine-hydrolysing), EC 6.3.5.10
   Adenosyl cobyrinate diamide + 4 H2O + 4 ATP + 4 L-Glutamine ⇌ Adenosylcobyric acid + 4 ADP + 4 Phosphate + 4 L-Glutamate + 4 H+  (cytosol)
   Genes: cdf:CD630_34350

5. Adenosylcobinamide-Phosphate Synthase, EC 6.3.1.10
   Adenosylcobyric acid + ATP + (R)-1-Aminopropan-2-yl phosphate ⇌ Adenosyl cobinamide phosphate + ADP + Phosphate + H+  (cytosol)
   Genes: cdf:CD630_34330 or thv:ADU37_CDS17790

6. rxn04413, EC 2.7.1.156
   GTP + Adenosyl cobinamide ⇌ GDP + H+ + Adenosyl cobinamide phosphate  (cytosol)
   Genes: cdf:CD630_34380

7. Adenosyl cobinamide phosphate guanyltransferase, EC 2.7.7.62
   GTP + Adenosyl cobinamide phosphate ⇌ Adenosylcobinamide-GDP + PPi  (cytosol)
   Genes: cdf:CD630_34380 or nid:NPIRD3C_0475

8. Cobs, EC 2.7.8.26
   alpha-Ribazole + Adenosylcobinamide-GDP ⇌ Calomide + H+ + GMP  (cytosol)
   Genes: cdf:CD630_34370

9. Atp:Cob(I)Alamin Co-Beta-Adenosyltransferase, EC 2.5.1.17
   Cbl + ATP ⇌ Triphosphate + Calomide  (cytosol)
   Genes: cdf:CD630_19190

10. Adenosyl cobinamide kinase, EC 2.7.1.156
   Adenosyl cobinamide + ATP ⇌ Adenosyl cobinamide phosphate + ADP + H+  (cytosol)
   Genes: cdf:CD630_34380

11. adenosylcobyric acid:(R)-1-aminopropan-2-ol ligase (ADP-forming), EC 6.3.1.10
   1-Aminopropan-2-ol + ATP + Adenosylcobyric acid ⇌ Adenosyl cobinamide + ADP + Phosphate + H+  (cytosol)
   Genes: cdf:CD630_34330 or thv:ADU37_CDS17790

12. Hydrogenobyrinic-Acid-A,C-Diamide:Cobalt Cobalt-Ligase (Adp-Forming), EC 6.6.1.2
   Hydrogenobyrinate diamide + H2O + ATP + Co2+ ⇌ Cob(II)yrinate diamide + ADP + Phosphate + 5 H+  (cytosol)
   Genes: ruk:A4V00_03225

13. Precorrin 8X 11,12-methylmutase, EC 5.4.1.2, 5.4.99.61
   Precorrin 8 + 3 H+ ⇌ Hydrogenobyrinate  (cytosol)
   Genes: cdf:CD630_34300

14. Ferroxidase, Iron Ii:Oxygen Oxidoreductase, EC 1.16.3.1
   O2 + 4 H+ + 4 Fe2+ ⇌ 4 fe3 + 2 H2O  (cytosol)
   Genes: cdf:CD630_28650 or tep:TepRe1_0133 or hcv:FTV88_2344 or saci:Sinac_7157

15. precorrin-6Y:NADP+ oxidoreductase, EC 1.3.1.54
   Precorrin 6B + NADP ⇌ Precorrin 6A + NADPH + H+  (cytosol)
   Genes: cdf:CD630_34230

16. RXN-10642, EC 4.1.1.37
   UroporphyrinogenI + 4 H+ → CoproporphyrinogenI + 4 CO2  (cytosol)
   Genes: cdf:CD630_17330

17. S-Adenosyl-L-methionine:precorrin-3B C17-methyltransferase, EC 2.1.1.131
   Precorrin 3B + S-Adenosyl-L-methionine ⇌ Precorrin 4 + S-Adenosyl-homocysteine + 2 H+  (cytosol)
   Genes: cdc:CD196_3200 or fgo:C4N16_00305

18. S-Adenosyl-L-Methionine:Cobalt-Precorrin-5B (C1)-Methyltransferase, EC 2.1.1.195
   S-Adenosyl-L-methionine + Cobalt-precorrin 5B ⇌ S-Adenosyl-homocysteine + Cobalt-precorrin 6 + H+  (cytosol)
   Genes: fpr:FP2_02770 or cdf:CD630_34290 or pth:PTH_0951 or fpa:FPR_29210 or shi:Shel_21220

19. precorrin-3B C17-methyltransferase, EC 2.1.1.131
   Cobalt-precorrin 3 + S-Adenosyl-L-methionine ⇌ Cobalt-precorrin 4 + S-Adenosyl-homocysteine + H+  (cytosol)
   Genes: cdc:CD196_3200 or fgo:C4N16_00305

20. Uroporphyrinogen Methyltransferase, EC 2.1.1.107
   2 S-Adenosyl-L-methionine + UroporphyrinogenIII ⇌ 2 S-Adenosyl-homocysteine + H+ + Precorrin 2  (cytosol)
   Genes: cdf:CD630_34200

21. S-adenosyl-L-methionine:precorrin-4 C11 methyltransferase, EC 2.1.1.133
   S-Adenosyl-L-methionine + Precorrin 4 ⇌ Precorrin 5 + S-Adenosyl-homocysteine + H+  (cytosol)
   Genes: cdf:CD630_34260

22. Precorrin-4 C11-Methyltransferase, EC 2.1.1.133
   S-Adenosyl-L-methionine + Cobalt-precorrin 4 ⇌ S-Adenosyl-homocysteine + Cobalt-precorrin 5  (cytosol)
   Genes: cdf:CD630_34260

23. Cobalt-Precorrin5A Hydrolase, EC 3.7.1.12
   Cobalt-precorrin 5 + H2O ⇌ Cobalt-precorrin 5B + H+ + Acetaldehyde  (cytosol)
   Genes: cdf:CD630_34250

24. S-Adenosyl-L-methionine:uroporphyrin-III C-methyltransferase, EC 1.3.1.76
   Precorrin 2 + NAD ⇌ NADH + 2 H+ + Sirohydrochlorin  (cytosol)
   Genes: cdc:CD196_3194

25. Anaerobic Cobalt Chelatase, EC 4.99.1.3
   Co2+ + Sirohydrochlorin ⇌ Cobalt-precorrin 2 + 2 H+  (cytosol)
   Genes: cdf:CD630_34220 or kal:KALB_1452

26. Sirohydrochlorin Ferrochelatase, EC 4.99.1.4
   Fe2+ + Sirohydrochlorin ⇌ Siroheme + 2 H+  (cytosol)
   Genes: cdc:CD196_3194

27. precorrin-6A reductase, EC 1.3.1.54
   NADPH + 2 H+ + Cobalt-precorrin 6 ⇌ Cobalt-precorrin 6B + NADP  (cytosol)
   Genes: cdf:CD630_34230

28. (S)-4-Amino-5-oxopentanoate 4,5-aminomutase, EC 5.4.3.8
   L-Glutamate1-semialdehyde ⇌ 5-Aminolevulinate  (cytosol)
   Genes: ncn:BZZ01_15460

29. 5-Aminolevulinate hydro-lyase(adding 5-aminolevulinate and, EC 4.2.1.24
   2 5-Aminolevulinate → Porphobilinogen + 2 H2O + H+  (cytosol)
   Genes: cdf:CD630_34190

30. (4-[2-carboxyethyl]-3-[carboxymethyl]pyrrol-2-yl)methyltransferase (hydrolysing), EC 2.5.1.61, 4.3.1.8
   H2O + 4 Porphobilinogen → 4 NH3 + Hydroxymethylbilane  (cytosol)
   Genes: cdc:CD196_3197

31. Hydroxymethylbilane hydro-lyase(cyclizing), EC 4.2.1.75
   Hydroxymethylbilane ⇌ UroporphyrinogenIII + H2O  (cytosol)
   Genes: ial:IALB_0540 or cdf:CD630_34200

32. Uroporphyrinogen Iii Decarboxylase, EC 4.1.1.37
   4 H+ + UroporphyrinogenIII → 4 CO2 + CoproporphyrinogenIII  (cytosol)
   Genes: cdf:CD630_17330

33. Coproporphyrinogen-Iii:S-Adenosyl-L-Methionine Oxidoreductase(Decarboxylating), EC 1.3.98.3, 1.3.99.22
   CoproporphyrinogenIII + 2 S-Adenosyl-L-methionine ⇌ 2 5'-Deoxyadenosine + 2 CO2 + 2 L-Methionine + ProtoporphyrinogenIX  (cytosol)
   Genes: dca:Desca_0473 or grl:LPB144_08830 or hcv:FTV88_0524 or roc:HF520_03170

34. protoporphyrinogen IX:menaquinone oxidoreductase, EC 1.3.5.3
   ProtoporphyrinogenIX + 3 mql7 ⇌ Protoporphyrin + 3 Menaquinol  (cytosol)
   Genes: cdf:CD630_16790 or mhaz:BHR79_08075

35. Magnesium-protoporphyrin IX chelatase, EC 6.6.1.1
   Mg + Protoporphyrin + H2O + ATP ⇌ Mg-protoporphyrin IX + ADP + Phosphate + 3 H+  (cytosol)
   Genes: cyb:CYB_0714

36. CobT, EC 2.4.2.21
   Dimethylbenzimidazole + Nicotinate ribonucleotide ⇌ alpha-Ribazole 5'-phosphate + H+ + Niacin  (cytosol)
   Genes: cdf:CD630_34390

37. alpha-ribazole 5-phosphate phosphatase, EC 3.1.3.73
   H2O + alpha-Ribazole 5'-phosphate → alpha-Ribazole + Phosphate  (cytosol)
   Genes: cdf:CD630_34360 or thep:DYI95_010310

38. threonine-phosphate synthase, EC 2.7.1.-, 2.7.1.177
   ATP + L-Threonine ⇌ ADP + H+ + L-Threonine phosphate  (cytosol)
   Genes: cdf:CD630_34310

39. L-threonine-O-3-phosphate carboxy-lyase, EC 4.1.1.81
   L-Threonine phosphate + H+ → (R)-1-Aminopropan-2-yl phosphate + CO2  (cytosol)
   Genes: cdc:CD196_2533 or cdf:CD630_34320

Genes: cdf:CD630_34300, cdf:CD630_34250, cdc:CD196_2533, cdf:CD630_34320, cyb:CYB_0714, cdf:CD630_34220, kal:KALB_1452, cdc:CD196_3194, cdf:CD630_28650, tep:TepRe1_0133, hcv:FTV88_2344, saci:Sinac_7157, fpr:FP2_02770, cdf:CD630_34290, pth:PTH_0951, fpa:FPR_29210, shi:Shel_21220, cdf:CD630_34330, thv:ADU37_CDS17790, cdf:CD630_16790, mhaz:BHR79_08075, cdf:CD630_34190, ial:IALB_0540, cdf:CD630_34200, cdc:CD196_3197, cdf:CD630_34380, nid:NPIRD3C_0475, dca:Desca_0473, grl:LPB144_08830, hcv:FTV88_0524, roc:HF520_03170, cdf:CD630_34230, cdf:CD630_17330, ruk:A4V00_03225, cdc:CD196_3200, fgo:C4N16_00305, cdf:CD630_34370, cdf:CD630_19190, ncn:BZZ01_15460, cdc:CD196_3210, cdf:CD630_34390, cdf:CD630_34360, thep:DYI95_010310, cdf:CD630_34310, cdf:CD630_34350, cdf:CD630_34260

Subsystem: Porphyrin and chlorophyll metabolism